Pentose phosphate pathway in Toxoplasma gondii ME49
Subsystem of model_Tgondii (BioSystemsUM/merlinv4_paper), a genome-scale metabolic model of Toxoplasma gondii ME49. It holds 18 reactions and 24 genes.

- D-Ribose + ATP ⇌ ADP + D-Ribose 5-phosphate in the inside. ATP + D-Ribose <=> ADP + D-Ribose 5-phosphate (EC 2.7.1.15), encoded by TGME49_305030. KEGG R01051.
- D-Ribose 5-phosphate ⇌ D-Ribulose 5-phosphate in the inside. D-Ribose 5-phosphate <=> D-Ribulose 5-phosphate (EC 5.3.1.6), encoded by TGME49_239310. KEGG R01056.
- D-Ribulose 5-phosphate ⇌ D-Xylulose 5-phosphate in the inside. D-Ribulose 5-phosphate <=> D-Xylulose 5-phosphate (EC 5.1.3.1), encoded by TGME49_247670. KEGG R01529.
- Sedoheptulose 7-phosphate + D-Glyceraldehyde 3-phosphate ⇌ D-Xylulose 5-phosphate + D-Ribose 5-phosphate in the inside. Sedoheptulose 7-phosphate + D-Glyceraldehyde 3-phosphate <=> D-Ribose 5-phosphate + D-Xylulose 5-phosphate (EC 2.2.1.1), encoded by TGME49_318310. KEGG R01641.
- alpha-D-Ribose 1-phosphate ⇌ D-Ribose 5-phosphate in the inside. alpha-D-Ribose 1-phosphate <=> D-Ribose 5-phosphate (EC 5.4.2.7, 5.4.2.2), encoded by GPM2 or GPM2 or GPM1. KEGG R01057.
- ATP + D-Ribose 5-phosphate ⇌ AMP + 5-Phospho-alpha-D-ribose 1-diphosphate in the inside. ATP + D-Ribose 5-phosphate <=> AMP + 5-Phospho-alpha-D-ribose 1-diphosphate (EC 2.7.6.1), encoded by TGME49_284580 or TGME49_220100. KEGG R01049.
- beta-D-Fructose 6-phosphate + D-Glyceraldehyde 3-phosphate ⇌ D-Xylulose 5-phosphate + D-Erythrose 4-phosphate in the inside. beta-D-Fructose 6-phosphate + D-Glyceraldehyde 3-phosphate <=> D-Erythrose 4-phosphate + D-Xylulose 5-phosphate (EC 2.2.1.1), encoded by TGME49_318300 or TGME49_318310. KEGG R01830.
- Sedoheptulose 7-phosphate + D-Glyceraldehyde 3-phosphate ⇌ beta-D-Fructose 6-phosphate + D-Erythrose 4-phosphate in the inside. Sedoheptulose 7-phosphate + D-Glyceraldehyde 3-phosphate <=> D-Erythrose 4-phosphate + beta-D-Fructose 6-phosphate (EC 2.2.1.2), encoded by TGME49_229360. KEGG R01827.
- Diphosphate + beta-D-Fructose 6-phosphate ⇌ beta-D-Fructose 1,6-bisphosphate + Orthophosphate in the inside. Diphosphate + beta-D-Fructose 6-phosphate <=> Orthophosphate + beta-D-Fructose 1,6-bisphosphate (EC 2.7.1.90), encoded by TGME49_281400 or PFKII or TGME49_240890. KEGG R02073.
- beta-D-Fructose 1,6-bisphosphate ⇌ Glycerone phosphate + D-Glyceraldehyde 3-phosphate in the inside. beta-D-Fructose 1,6-bisphosphate <=> Glycerone phosphate + D-Glyceraldehyde 3-phosphate (EC 4.1.2.13), encoded by TGME49_321900 or TGME49_236050 or TGME49_236040. KEGG R01070.
- 2-Deoxy-D-ribose 5-phosphate ⇌ Acetaldehyde + D-Glyceraldehyde 3-phosphate in the inside. 2-Deoxy-D-ribose 5-phosphate <=> D-Glyceraldehyde 3-phosphate + Acetaldehyde (EC 4.1.2.4), encoded by TGME49_270650 or TGME49_318750. KEGG R01066.
- H2O + beta-D-Fructose 1,6-bisphosphate ⇌ beta-D-Fructose 6-phosphate + Orthophosphate in the inside. beta-D-Fructose 1,6-bisphosphate + H2O <=> beta-D-Fructose 6-phosphate + Orthophosphate (EC 3.1.3.11), encoded by TGME49_205380 or TGME49_247510. KEGG R04780.
- alpha-D-Glucose 6-phosphate ⇌ beta-D-Fructose 6-phosphate in the inside. alpha-D-Glucose 6-phosphate <=> beta-D-Fructose 6-phosphate (EC 5.3.1.9), encoded by GPI. KEGG R02740.
- NADP+ + 6-Phospho-D-gluconate ⇌ H+ + NADPH + D-Ribulose 5-phosphate + CO2 in the inside. 6-Phospho-D-gluconate + NADP+ <=> D-Ribulose 5-phosphate + CO2 + NADPH + H+ (EC 1.1.1.44, 1.1.1.351), encoded by TGME49_307850 or TGME49_242600. KEGG R01528.
- alpha-D-Glucose 6-phosphate ⇌ beta-D-Glucose 6-phosphate in the inside. alpha-D-Glucose 6-phosphate <=> beta-D-Glucose 6-phosphate (EC 5.3.1.9, 5.1.3.15), encoded by GPI. KEGG R02739.
- beta-D-Glucose 6-phosphate + NADP+ ⇌ D-Glucono-1,5-lactone 6-phosphate + H+ + NADPH in the inside. beta-D-Glucose 6-phosphate + NADP+ <=> D-Glucono-1,5-lactone 6-phosphate + NADPH + H+ (EC 1.1.1.49, 1.1.1.363), encoded by TGME49_294200. KEGG R02736.
- 2-Deoxy-D-ribose 1-phosphate ⇌ 2-Deoxy-D-ribose 5-phosphate in the inside. 2-Deoxy-D-ribose 1-phosphate <=> 2-Deoxy-D-ribose 5-phosphate (EC 5.4.2.7), encoded by GPM2. KEGG R02749.
- ADP + 2-Deoxy-D-ribose 5-phosphate ⇌ Deoxyribose + ATP in the inside. 2-Deoxy-D-ribose 5-phosphate + ADP <=> Deoxyribose + ATP (EC 2.7.1.229, 2.7.1.15), encoded by TGME49_305030. KEGG R02750.

Genes: TGME49_305030, GPI, TGME49_281400, PFKII, TGME49_240890, GPM2, TGME49_321900, TGME49_236050, TGME49_236040, TGME49_229360, TGME49_239310, TGME49_294200, TGME49_247670, TGME49_205380, TGME49_247510, TGME49_307850, TGME49_242600, TGME49_318310, TGME49_270650, TGME49_318750, GPM1, TGME49_318300, TGME49_284580, TGME49_220100